One subsystem of Brevundimonas-naejangsanensis (paromita98/RECONSTRUCTION-OF-GENOME-SCALE-METABOLIC-MODEL), a genome-scale metabolic model of Brevundimonas naejangsanensis: 3 reactions and 1 gene.

reaction | equation | compartment | EC | gene rule | PMID
3-Phospho-D-glycerate:NAD+ 2-oxidoreductase | NAD + 3-Phosphoglycerate <=> H+ + NADH + 3-Phosphonooxypyruvate | cytosol | 1.1.1.95 | NZ_CP032707_1_1914460_1915677 | -
3-Phosphoserine:2-oxoglutarate aminotransferase | 2-Oxoglutarate + phosphoserine <=> L-Glutamate + 3-Phosphonooxypyruvate | cytosol | 2.6.1.52 | - | -
O-Phospho-4-hydroxy-L-threonine:2-oxoglutarate aminotransferase | 2-Oxoglutarate + 4-(Phosphonooxy)-threonine <=> L-Glutamate + 2-Oxo-3-hydroxy-4-phosphobutanoate | cytosol | 2.6.1.52 | - | -

Subsystem: L-serine biosynthesis I